One subsystem of iCZ870_MM (zhangxinyuya/ecCZ870), a genome-scale metabolic model of an organism or community that the file does not name: 6 reactions and 8 genes.
The model file names no subsystems; reactions are grouped by the subsystem or pathway that their identifiers have in BiGG, VMH, KEGG or MetaCyc, so a group may be only a fragment of its pathway.

- H2O + N-Succinyl-L-2,6-diaminopimelate → Succinate + LL-2,6-Diaminopimelate in the cytosol. N-Succinyl-LL-2,6-diaminoheptanedioate amidohydrolase (EC 3.5.1.18), encoded by dapE.
- LL-2,6-Diaminopimelate ⇌ meso-2,6-Diaminopimelate in the cytosol. LL-2,6-Diaminoheptanedioate 2-epimerase (EC 5.1.1.7), encoded by dapF.
- H+ + meso-2,6-Diaminopimelate → CO2 + L-Lysine in the cytosol. meso-2,6-diaminoheptanedioate carboxy-lyase (L-lysine-forming) (EC 4.1.1.20), encoded by lysA.
- NADP + tetrahydrodipicolinate ⇌ NADPH + H+ + Dihydrodipicolinate in the cytosol. 2,3,4,5-Tetrahydrodipicolinate:NADP+ oxidoreductase (EC 1.3.1.26), encoded by dapB.
- H2O + Succinyl-CoA + tetrahydrodipicolinate → CoA + N-Succinyl-L-2-amino-6-oxopimelate in the cytosol. Succinyl-CoA:2,3,4,5-tetrahydropyridine-2,6-dicarboxylate N-succinyltransferase (EC 2.3.1.117), encoded by dapD or CEY17_RS06075.
- 2-Oxoglutarate + N-Succinyl-L-2,6-diaminopimelate ⇌ L-Glutamate + N-Succinyl-L-2-amino-6-oxopimelate in the cytosol. N-Succinyl-L-2,6-diaminoheptanedioate:2-oxoglutarate amino-transferase (EC 2.6.1.17), encoded by CEY17_RS04440 or dapC.

Subsystem: Lysine biosynthesis